# Protein export - Staphylococcus epidermidis ATCC 12228
KEGG pathway sep03060
Organism: Staphylococcus epidermidis ATCC 12228 (Prokaryotes > Bacteria > Bacilli > Staphylococcus)
Derived from the reference map by orthology, which does not show that the pathway is active here.
Class: Genetic Information Processing > Folding, sorting and degradation

## Genes
- SE_1803: preprotein translocase SecY subunit [K03076]
- SE_2248: preprotein translocase secY [K03076]
- SE_0298: preprotein translocase subunit [K03073]
- SE_0563: preprotein translocase SecG subunit [K03075]
- SE_1320: protein-export membrane protein SecDF [K12257]
- SE_1321: conserved hypothetical protein [K03210]
- SE_1689: lipoprotein precursor [K03217]
- SE_2008: lipoprotein precursor [K03217]
- SE_2244: preprotein translocase secA [K03070; EC 7.4.2.8]
- SE_0535: preprotein translocase subunit [K03070; EC 7.4.2.8]
- SE_0912: ffh protein [K03106; EC 3.6.5.4]
- SE_0910: signal recognition particle [K03110]
- SE_0137: capsular polysaccharide synthesis enzyme Cap5B [K01551; EC 7.3.2.7, 7.3.-.-]
- SE_2397: type-1 signal peptidase 1B [K03100; EC 3.4.21.89]
- SE_0660: type-I signal peptidase [K03100; EC 3.4.21.89]
- SE_0662: type-1 signal peptidase 1B [K03100; EC 3.4.21.89]
- SE_0072: lipoprotein signal peptidase [K03101; EC 3.4.23.36]
- SE_0871: lipoprotein signal peptidase [K03101; EC 3.4.23.36]
